Alanine, aspartate and glutamate metabolism in Lacticaseibacillus rhamnosus
Subsystem of Lactobacillus rhamnosus strain Lrh8 (Tjmoutinho/Lactobacillus), a genome-scale metabolic model of Lacticaseibacillus rhamnosus. It holds 12 reactions and 13 genes.
The model file names no subsystems; reactions are grouped by the subsystem or pathway that their identifiers have in BiGG, VMH, KEGG or MetaCyc, so a group may be only a fragment of its pathway.

reaction | equation | compartment | EC | gene rule | PMID
rxn00509_c: Succinate-semialdehyde:NADP+ oxidoreductase | H2O + NADP + 4-Oxobutanoate → NADPH + Succinate + 2 H+ | cytosol | 1.2.1.16, 1.2.1.79 | 47715_._138_._peg_._1026 | -
rxn00345_c: N-Acetyl-L-aspartate amidohydrolase | H2O + N-Acetyl-L-aspartate ⇌ Acetate + L-Aspartate | cytosol | 3.5.1.15 | 47715_._138_._peg_._1137 | -
rxn00260_c: L-Aspartate:2-oxoglutarate aminotransferase | 2-Oxoglutarate + L-Aspartate ⇌ L-Glutamate + Oxaloacetate | cytosol | 2.6.1.1 | 47715_._138_._peg_._2351 or 47715_._138_._peg_._637 | -
rxn00187_c: L-Glutamate:ammonia ligase (ADP-forming) | ATP + NH3 + L-Glutamate → ADP + Phosphate + L-Glutamine + H+ | cytosol | 6.3.1.2 | 47715_._138_._peg_._1353 | -
rxn00085_c: L-Glutamate:NADP+ oxidoreductase (transaminating) | NADP + 2 L-Glutamate ⇌ NADPH + 2-Oxoglutarate + L-Glutamine + H+ | cytosol | 1.4.1.13 | 47715_._138_._peg_._1377 and 47715_._138_._peg_._1378 | -
rxn00184_c: L-Glutamate:NADP+ oxidoreductase (deaminating) | H2O + NADP + L-Glutamate ⇌ NADPH + NH3 + 2-Oxoglutarate + H+ | cytosol | 1.4.1.3, 1.4.1.4 | 47715_._138_._peg_._1730 | -
rxn01434_c: L-Citrulline:L-aspartate ligase (AMP-forming) | ATP + L-Aspartate + Citrulline ⇌ PPi + AMP + 2 H+ + L-Argininosuccinate | cytosol | 6.3.4.5 | 47715_._138_._peg_._1192 | -
rxn00802_c: 2-(Nomega-L-arginino)succinate arginine-lyase (fumarate-forming) | L-Argininosuccinate ⇌ L-Arginine + Fumarate | cytosol | 4.3.2.1 | 47715_._138_._peg_._1193 | -
rxn00347_c: L-Aspartate ammonia-lyase | L-Aspartate ⇌ NH3 + Fumarate | cytosol | 3.5.1.38, 4.3.1.1 | 47715_._138_._peg_._2708 | -
rxn00508_c: Succinate-semialdehyde:NAD+ oxidoreductase | H2O + NAD + 4-Oxobutanoate → NADH + Succinate + 2 H+ | cytosol | 1.2.1.16, 1.2.1.24 | 47715_._138_._peg_._1026 | -
rxn00113_c: Carbon-dioxide:ammonia ligase (ADP-forming,carbamate-phosphorylating) | H2O + 2 ATP + CO2 + NH3 ⇌ 2 ADP + Phosphate + 3 H+ + Carbamoylphosphate | cytosol | 6.3.4.16, 6.3.4.16- | 47715_._138_._peg_._1394 | -
rxn00342_c: L-Asparagine amidohydrolase | H2O + L-Asparagine → NH3 + L-Aspartate | cytosol | 3.5.1.1, 3.5.1.38 | 47715_._138_._peg_._993 | -

Genes: 47715_._138_._peg_._1026, 47715_._138_._peg_._1193, 47715_._138_._peg_._1137, 47715_._138_._peg_._1353, 47715_._138_._peg_._1394, 47715_._138_._peg_._1730, 47715_._138_._peg_._2351, 47715_._138_._peg_._637, 47715_._138_._peg_._1192, 47715_._138_._peg_._1377, 47715_._138_._peg_._1378, 47715_._138_._peg_._993, 47715_._138_._peg_._2708